model (SysBioChalmers/EnzymeConstrained_humanModels): Fatty acid oxidation (part 3 of 3)
Organism: Homo sapiens
388 reactions and 57 genes.

264. Production of 3-Hydroxybytyryl Carnitinec (C4OHc)
   L-carnitine + (R)-3-hydroxybutanoyl-CoA <=> CoA + 3-Hydroxy Butyryl Carnitine  (cytosol)
   Genes: CPT1A or CPT1B
   Evidence: PMID 17442642

265. Production of Decanoylcarnitine (C100CPT1)
   decanoyl-CoA + L-carnitine <=> CoA + Decanoyl Carnitine  (cytosol)
   Genes: CPT1A or CPT1B
   Evidence: PMID 18767270, 18075239

266. Production of Sebacoylcarnitine (C10DCc)
   L-carnitine + Sebacoyl Coenzyme A <=> CoA + Sebacoyl Carnitine  (cytosol)
   Genes: CPT1A or CPT1B
   Evidence: PMID 20173117

267. Transport of Sebacoyl Carnitine into Cytosol (C10DCCACT)
   Sebacoyl Carnitine [peroxisome] <=> Sebacoyl Carnitine [cytosol]
   Genes: SLC25A20

268. Production of Dodecanoylcarnitine (C120CPT1)
   lauroyl-CoA + L-carnitine <=> CoA + Lauroyl Carnitine  (cytosol)
   Genes: CPT1A or CPT1B
   Evidence: PMID 12828998, 9498103, 3955080

269. Production of Myristoylcarnitine (C140CPT1)
   L-carnitine + myristoyl-CoA <=> CoA + tetradecenoylcarnitine(5)  (cytosol)
   Genes: CPT1A or CPT1B
   Evidence: PMID 19137688, 15653102, 12403251

270. Transport into the Mitochondria (Carnitine) (TTDCRNt), EC 2.7.1.28
   tetradecenoylcarnitine(5) [cytosol] <=> tetradecenoylcarnitine(5) [mitochondria]
   Genes: SLC25A20

271. Production of Tetradecadienoylcarnitine (C142CPT1)
   L-carnitine + Tetradecadienoyl Coenzyme A <=> CoA + Tetradecadienoyl Carnitine  (cytosol)
   Genes: CPT1A or CPT1B
   Evidence: PMID 11433098

272. Production of Hexanoylcarnitine (C60CPT1)
   hexanoyl-CoA + L-carnitine <=> CoA + Hexanoyl Carnitine  (cytosol)
   Genes: CPT1A or CPT1B
   Evidence: PMID 8214594, 8496747, 8491807

273. Production of Adipoylcarnitine (C6DCc)
   L-carnitine + Adipoyl Coenzyme A <=> CoA + Adipoyl Carnitine  (cytosol)
   Genes: CPT1A or CPT1B

274. Transport of Adipoyl Carnitine into Cytosol (C6DCCACT)
   Adipoyl Carnitine [peroxisome] <=> Adipoyl Carnitine [cytosol]
   Genes: SLC25A20

275. Production of Suberylcarnitine (C8DCc)
   L-carnitine + Suberyl Coenzyme A <=> CoA + Suberyl Carnitine  (cytosol)
   Genes: CPT1A or CPT1B

276. Transport of Suberyl Carnitine into Cytosol (SUBERCACT)
   Suberyl Carnitine [peroxisome] <=> Suberyl Carnitine [cytosol]
   Genes: SLC25A20

277. Absorption Or Uptake of 13-Docosenoic Acid into Cells (DOCO13EFATP)
   ATP [cytosol] + cis-erucic acid [extracellular] + CoA [cytosol] => AMP [cytosol] + PPi [cytosol] + 13-Docosenoyl Coenzyme A [cytosol]
   Genes: SLC27A5 or SLC27A1 or SLC27A2 or SLC27A4
   Evidence: PMID 16868315, 17901542, 17495600

278. Fatty Acid Beta Oxidation (C10:1->C8:0), Peroxisomal (FAOXC101C8x)
   (2E)-decenoyl-CoA + CoA + H2O + NAD+ => acetyl-CoA + H+ + NADH + octanoyl-CoA  (peroxisome)
   Genes: ACAA1 and EHHADH and HSD17B4
   Evidence: PMID 20558530

279. Fatty Acid Beta Xoidation (C12:1->C10), Peroxisomal (FAOXC121C10x)
   (2E)-dodecenoyl-CoA + CoA + H2O + NAD+ => acetyl-CoA + decanoyl-CoA + H+ + NADH  (peroxisome)
   Genes: ACAA1 and EHHADH and HSD17B4
   Evidence: PMID 10709653, 11296696, 11330072, 16766224

280. Formation of Dodecanedioyl Carnitine (FAOXC12DCc)
   L-carnitine + Dodecanedioyl Coenzyme A <=> CoA + Dodecanedioyl Carnitine  (cytosol)
   Genes: CPT1A or CPT1B

281. Transport of Dodecanedioyl Carnitine into Cytosol (FAOXC12DCTc)
   Dodecanedioyl Carnitine [peroxisome] <=> Dodecanedioyl Carnitine [cytosol]
   Genes: SLC25A20

282. Fatty Acid Alpha Oxidation (2-Hydroxyphytanoyl Coenzyme A) (NADP), Peroxisomal (FAOXC15NADPx)
   2-hydroxyphytanoyl-CoA + H2O + NADP+ => formyl-CoA + 2 H+ + NADPH + pristanic acid  (peroxisome)
   Genes: ALDH3A2 and HACL1
   Evidence: PMID 11356164, 8144536

283. Long-Chain-Fatty-Acid- Coenzyme A Ligase (RE3074X), EC 6.2.1.3
   ATP + CoA + pristanic acid <=> (2S)-pristanoyl-CoA + AMP + PPi  (peroxisome)
   Genes: ACSL4 or ACSL3 or SLC27A2 or ACSL1 or ACSL5
   Evidence: PMID 11060359, 11356164

284. Fatty Acid Activation (C15), Peroxisomal (FAOXC15ATPx)
   ATP + CoA + pristanic acid => AMP + PPi + Pristanoyl Coenzyme A  (peroxisome)
   Genes: SLC27A2
   Evidence: PMID 11591435, 10198260

285. Peroxisomal Lumped Long Chain Fatty Acid Oxidation (PEROXx), EC 3.1.4.17
   3 CoA + 3 H2O + 3 NAD+ + 2 O2 + Pristanoyl Coenzyme A => acetyl-CoA + 3 H+ + 2 H2O2 + 3 NADH + 2 propanoyl-CoA + 4,8 Dimethylnonanoyl Coenzyme A  (peroxisome)
   Genes: ACAA1 and ACOX3 and EHHADH and HSD17B4
   Evidence: PMID 11591435, 12814641, 15599942, 1679347, 7487879, 8188243

286. Carnitine Dimethyl Nonanoyl Transferase, Revsible, Peroxisomal (CSNAT2x), EC 2.3.1.7
   L-carnitine + 4,8 Dimethylnonanoyl Coenzyme A <=> CoA + 4,8-dimethylnonanoylcarnitine  (peroxisome)
   Genes: CROT or CRAT
   Evidence: PMID 15464416, 7829107

287. Peroxisomal Acyl Coenzyme A Thioesterase (PTE3x)
   H2O + Pristanoyl Coenzyme A => CoA + H+ + pristanic acid  (peroxisome)
   Genes: ACOT2
   Evidence: PMID 10944470

288. Fatty Acid Beta Oxidation (C15Br->C13Br), Peroxisomal (FAOXC15BRC13BRx)
   CoA + H2O + NAD+ + O2 + Pristanoyl Coenzyme A => 4,8,12-trimethyltridecanoyl-CoA + H+ + H2O2 + NADH + propanoyl-CoA  (peroxisome)
   Genes: ACAA1 and ACOX3 and EHHADH and HSD17B4
   Evidence: PMID 11591435

289. Fatty Acid Beta Oxidation (C13Br->C11Br), Peroxisomal (FAOXC13BRC11BRx)
   4,8,12-trimethyltridecanoyl-CoA + CoA + H2O + NAD+ + O2 => acetyl-CoA + H+ + H2O2 + NADH + 2,6,10-Trimethyl Undecanoyl Coenzyme A  (peroxisome)
   Genes: ACAA1 and ACOX3 and EHHADH and HSD17B4
   Evidence: PMID 11591435

290. Fatty Acid Beta Oxidation (C11Br->C9Br), Peroxisomal (FAOXC11BRC9BRx)
   CoA + H+ + H2O + NAD+ + O2 + 2,6,10-Trimethyl Undecanoyl Coenzyme A => H2O2 + NADH + propanoyl-CoA + 4,8 Dimethylnonanoyl Coenzyme A  (peroxisome)
   Genes: ACAA1 and ACOX3 and EHHADH and HSD17B4
   Evidence: PMID 11591435

291. Fatty Acid Alpha Oxidation (2-Hydroxyphytanoyl Coenzyme A) (NAD), Peroxisomal (FAOXC15NADx)
   2-hydroxyphytanoyl-CoA + H2O + NAD+ => formyl-CoA + 2 H+ + NADH + pristanic acid  (peroxisome)
   Genes: ALDH3A2 and HACL1
   Evidence: PMID 11591435

292. Fatty Acid Beta Oxidation (C17->C15), Mitochondrial (FAOXC17C15m)
   CoA + FAD + H2O + heptadecanoyl-CoA + NAD+ => acetyl-CoA + FADH2 + H+ + NADH + pentadecanoyl-CoA  (mitochondria)
   Genes: ACADVL and HADHA and HADHB

293. Beta Oxidation of Long Chain Fatty Acid (Odd Chain) (FAOXC150m), EC 1.3.99.3
   6 CoA + 6 FAD + 6 H2O + 6 NAD+ + pentadecanoyl-CoA => 6 acetyl-CoA + 6 FADH2 + 6 H+ + 6 NADH + propanoyl-CoA  (mitochondria)
   Genes: ACADM or ACADS
   Evidence: PMID 2565344

294. Fatty Acid Beta Oxidation (C15->C13), Mitochondrial (FAOXC15C13m)
   CoA + FAD + H2O + NAD+ + pentadecanoyl-CoA => acetyl-CoA + FADH2 + H+ + NADH + Tridecanoyl Coenzyme A  (mitochondria)
   Genes: ACADVL and HADHA and HADHB

295. Fatty Acid Beta Oxidation (C13->C11), Mitochondrial (FAOXC13C11m)
   CoA + FAD + H2O + NAD+ + Tridecanoyl Coenzyme A => acetyl-CoA + FADH2 + H+ + NADH + Undecanoyl Coenzyme A  (mitochondria)
   Genes: ACADVL and HADHA and HADHB

296. Fatty Acid Beta Oxidation (C11->C9), Mitochondrial (FAOXC11C9m)
   CoA + FAD + H2O + NAD+ + Undecanoyl Coenzyme A => acetyl-CoA + FADH2 + H+ + NADH + Nonanoyl Coenzyme A  (mitochondria)
   Genes: ACADM and ECHS1 and HADH and ACAA2

297. Fatty Acid Beta Oxidation (C9->C7), Mitochondrial (FAOXC9C7m)
   CoA + FAD + H2O + NAD+ + Nonanoyl Coenzyme A => acetyl-CoA + FADH2 + H+ + NADH + Heptanoyl Coenzyme A  (mitochondria)
   Genes: ACADM and ECHS1 and HADH and ACAA2

298. Fatty Acid Beta Oxidation (C7->C5), Mitochondrial (FAOXC7C5m)
   CoA + FAD + H2O + NAD+ + Heptanoyl Coenzyme A => acetyl-CoA + FADH2 + H+ + NADH + Pentanoyl Coenzyme A  (mitochondria)
   Genes: ACADM and ECHS1 and HADH and ACAA2

299. Fatty Acid Beta Oxidation (C5->C3), Mitochondrial (FAOXC5C3x)
   CoA + FAD + H2O + NAD+ + Pentanoyl Coenzyme A => acetyl-CoA + FADH2 + H+ + NADH + propanoyl-CoA  (mitochondria)
   Genes: ACADS and ECHS1 and HADH and ACAA2

300. Fatty Acid Beta Oxidation (C18:2->C16:2), Mitochondrial (FAOXC182C162m)
   CoA + FAD + H2O + linoleoyl-CoA + NAD+ => acetyl-CoA + FADH2 + H+ + NADH + 7,10-Hexadecadienoyl Coenzyme A  (mitochondria)
   Genes: ACADVL and HADHA and HADHB

301. Fatty Acid Beta Oxidation (C16:2->C14:2), Mitochondrial (FAOXC162C142m)
   CoA + FAD + H2O + NAD+ + 7,10-Hexadecadienoyl Coenzyme A => acetyl-CoA + FADH2 + H+ + NADH + 5,8-Tetradecadienoyl Coenzyme A  (mitochondria)
   Genes: ACADVL and HADHA and HADHB
   Evidence: PMID 20195903, 20490924

302. Fatty Acid Beta Oxidation (C18:2->C18:2Oh), Mitochondrial (FAOXC182C182OHm)
   FAD + H2O + linoleoyl-CoA => FADH2 + 3-Hydroxyoctadecadienoyl Coenzyme A  (mitochondria)
   Genes: ACADVL and HADHA
   Evidence: PMID 9510849

303. Transport of 3-Hydroxyoctadecadienoyl Coenzyme A from Mitochondria into Cytosol (OCTDEC2ACBP)
   3-Hydroxyoctadecadienoyl Coenzyme A [mitochondria] <=> 3-Hydroxyoctadecadienoyl Coenzyme A [cytosol]
   Genes: DBI
   Evidence: PMID 20511713, 11859412, 16908521, 8001684

304. Production of 3-Hydroxyoctadecadienoylcarnitine (C182OHc)
   L-carnitine + 3-Hydroxyoctadecadienoyl Coenzyme A <=> CoA + 3-Hydroxyoctadecadienoylcarnitine  (cytosol)
   Genes: CPT1A or CPT1B

305. Fatty Acid Beta Oxidation (C22:5->C22:6), Mitochondrial (FAOXC225C226m)
   (4Z,7Z,10Z,13Z,16Z)-docosapentaenoyl-CoA + FAD => FADH2 + 2,4,7,10,13,16-Docosahexenoyl Coenzyme A  (mitochondria)
   Genes: ACADVL

306. Fatty Acid Beta Oxidation (C22:6->C22:5), Mitochondrial (FAOXC226C225m)
   H+ + NADPH + 2,4,7,10,13,16-Docosahexenoyl Coenzyme A => NADP+ + 3,7,10,13,16-Docosapentenoyl Coenzyme A  (mitochondria)
   Genes: DECR1
   Evidence: PMID 7818482

307. Isomerization (C22:5), Mitochondrial (FAOXC225m)
   3,7,10,13,16-Docosapentenoyl Coenzyme A => 2,7,10,13,16-Docosapentenoyl Coenzyme A  (mitochondria)
   Genes: ECI1

308. Fatty Acid Beta Oxidation (C22:5->C20:4), Mitochondrial (FAOXC225C204m)
   CoA + H2O + NAD+ + 2,7,10,13,16-Docosapentenoyl Coenzyme A => acetyl-CoA + H+ + NADH + 5,8,11,14-Eicosatetraenoyl Coenzyme A  (mitochondria)
   Genes: HADHA and HADHB
   Evidence: PMID 20195903, 20490924

309. Fatty Acid Beta Oxidation (C20:4->C18:4), Mitochondrial (FAOXC204C184m)
   CoA + FAD + H2O + NAD+ + 5,8,11,14-Eicosatetraenoyl Coenzyme A => acetyl-CoA + FADH2 + H+ + NADH + 3,6,9,12-Octadecatetraenoyl Coenzyme A  (mitochondria)
   Genes: ACADVL and HADHA and HADHB
   Evidence: PMID 20195903, 20490924

310. Isomerization of (C18:4), Mitochondrial (FAOXC184m)
   3,6,9,12-Octadecatetraenoyl Coenzyme A => 2,6,9,12-Octadecatetraenoyl Coenzyme A  (mitochondria)
   Genes: ECI1

311. Fatty Acid Beta Oxidation (C18:4->C16:3), Mitochondrial (FAOXC184C163m)
   CoA + H2O + NAD+ + 2,6,9,12-Octadecatetraenoyl Coenzyme A => acetyl-CoA + H+ + NADH + 4,7,10-Hexadecatrienoyl Coenzyme A  (mitochondria)
   Genes: HADHA and HADHB
   Evidence: PMID 20195903, 20490924

312. Fatty Acid Beta Oxidation (C22:6->C22:7), Mitochondrial (FAOXC226C227m)
   (4Z,7Z,10Z,13Z,16Z,19Z)-docosahexaenoyl-CoA + FAD => FADH2 + 2,4,7,10,13,16,19-Docosaheptenoyl Coenzyme A  (mitochondria)
   Genes: ACADVL

313. Fatty Acid Beta Oxidation (C22:7->C22:6), Mitochondrial (FAOXC227C226m)
   H+ + NADPH + 2,4,7,10,13,16,19-Docosaheptenoyl Coenzyme A => NADP+ + 3,7,10,13,16,19-Docosahexenoyl Coenzyme A  (mitochondria)
   Genes: DECR1
   Evidence: PMID 7818482

314. Isomerization (C22:6), Mitochondrial (FAOXC226m)
   3,7,10,13,16,19-Docosahexenoyl Coenzyme A => 2,7,10,13,16,19-Docosahexenoyl Coenzyme A  (mitochondria)
   Genes: ECI1

315. Fatty Acid Beta Oxidation (C22:6->C20:5), Mitochondrial (FAOXC226C205m)
   CoA + H2O + NAD+ + 2,7,10,13,16,19-Docosahexenoyl Coenzyme A => acetyl-CoA + H+ + NADH + 5,8,11,14,17-Eicosapentenoyl Coenzyme A  (mitochondria)
   Genes: ACADVL and HADHA and HADHB
   Evidence: PMID 20195903, 20490924

316. Fatty Acid Beta Oxidation (C20:5->C18:5), Mitochondrial (FAOXC205C185m)
   CoA + FAD + H2O + NAD+ + 5,8,11,14,17-Eicosapentenoyl Coenzyme A => acetyl-CoA + FADH2 + H+ + NADH + 3,6,9,12,15-Octadecapentenoyl Coenzyme A  (mitochondria)
   Genes: ACADVL and HADHA and HADHB
   Evidence: PMID 20195903, 20490924

317. Isomerization (C18:5), Mitochondrial (FAOXC185m)
   3,6,9,12,15-Octadecapentenoyl Coenzyme A => 2,6,9,12,15-Octadecapentenoyl Coenzyme A  (mitochondria)
   Genes: ECI1

318. Fatty Acid Beta Oxidation (C18:5->C16:4), Mitochondrial (FAOXC185C164m)
   CoA + H2O + NAD+ + 2,6,9,12,15-Octadecapentenoyl Coenzyme A => acetyl-CoA + H+ + NADH + 4,7,10,13-Hexadecatetraenoyl Coenzyme A  (mitochondria)
   Genes: ACADVL and HADHA and HADHB
   Evidence: PMID 20195903, 20490924

319. Hydrolysis of 5, 8, 11, 14, 17-Eicosapentenoylcoa to 5, 8, 11, 14, 17-Eicosapentenoic Acid (5EIPENCm), EC 3.1.2.2
   H2O + 5,8,11,14,17-Eicosapentenoyl Coenzyme A => CoA + H+ + 5,8,11,14,17-Eicosapentenoic Acid  (mitochondria)
   Genes: ACOT7 or ACOT8 or ACOT13 or ACOT2
   Evidence: PMID 11755680

320. Fatty Acid Omega Oxidation (C22->W-Ohc22), Endoplasmatic Reticulum (FAOXC22OHC22r)
   behenic acid + NADPH + O2 => H2O + NADP+ + W-Hydroxydocosanoicacid  (endoplasmic reticulum)
   Genes: CYP4F2 and CYP4F3
   Evidence: PMID 15716582, 19783438

321. Transport of W-Hydroxydocosanoic Acid by Diffusion (OMHDOCOSACTD)
   W-Hydroxydocosanoicacid [endoplasmic reticulum] <=> W-Hydroxydocosanoicacid [cytosol]
   Evidence: PMID 10331655, 11478366

322. Fatty Acid Omega Oxidation (W-Ohc22->C22Dc) (FAOXOHC22C22DCc)
   H2O + 2 NAD+ + W-Hydroxydocosanoicacid => 2 H+ + 2 NADH + Docosanedioicacid  (cytosol)
   Genes: ALDH3A2 and ADH5
   Evidence: PMID 15716582

323. Fatty Acid Beta Oxidation (C24:1->C22:1), Peroxisomal (FAOXC241C221x)
   (15Z)-tetracosenoyl-CoA + CoA + H2O + NAD+ + O2 => acetyl-CoA + H+ + H2O2 + NADH + 13-Docosenoyl Coenzyme A  (peroxisome)
   Genes: ACAA1 and EHHADH and HSD17B4 and ACOX1
   Evidence: PMID 20626744

324. Fatty Acid Beta Oxidation (C22:1->C20:1), Peroxisomal (FAOXC221C201x)
   CoA + H2O + NAD+ + O2 + 13-Docosenoyl Coenzyme A => acetyl-CoA + H+ + H2O2 + NADH + 11-Eicosenoyl Coenzyme A  (peroxisome)
   Genes: ACAA1 and EHHADH and HSD17B4 and ACOX1
   Evidence: PMID 20626744

325. Fatty Acid Beta Xoidation (C20:1->C18:1), Peroxisomal (FAOXC201C181x)
   CoA + H2O + NAD+ + O2 + 11-Eicosenoyl Coenzyme A => acetyl-CoA + H+ + H2O2 + NADH + 9-Octadecenoyl Coenzyme A  (peroxisome)
   Genes: ACAA1 and EHHADH and HSD17B4 and ACOX1
   Evidence: PMID 20626744, 3821403

326. Fatty Acid Beta Xoidation (C18:1->C16:1), Peroxisomal (FAOXC181C161x)
   CoA + H2O + NAD+ + O2 + 9-Octadecenoyl Coenzyme A => acetyl-CoA + H+ + H2O2 + NADH + 7-Hexadecenoyl Coenzyme A  (peroxisome)
   Genes: ACAA1 and EHHADH and HSD17B4 and ACOX1
   Evidence: PMID 10709653, 11296696, 11330072, 16766224, 3821403

327. Fatty Acid Beta Xoidation (C16:1->C14:1), Peroxisomal (FAOXC161C141x)
   CoA + H2O + NAD+ + O2 + 7-Hexadecenoyl Coenzyme A => acetyl-CoA + H+ + H2O2 + NADH + 5-Tetradecenoyl Coenzyme A  (peroxisome)
   Genes: ACAA1 and EHHADH and HSD17B4 and ACOX1
   Evidence: PMID 10709653, 11296696, 11330072, 16766224

328. Fatty Acid Beta Xoidation (C14:1->C12:1), Peroxisomal (FAOXC141C121x)
   CoA + H2O + NAD+ + O2 + 5-Tetradecenoyl Coenzyme A => (3Z)-dodecenoyl-CoA + acetyl-CoA + H+ + H2O2 + NADH  (peroxisome)
   Genes: ACAA1 and EHHADH and HSD17B4 and ACOX1
   Evidence: PMID 10709653, 11296696, 11330072, 16766224

329. Malonylcoa->Malonylcarnitine (FAOXC3DC)
   L-carnitine + malonyl-CoA <=> CoA + Malonyl Carnitine  (cytosol)
   Genes: CPT1A or CPT1B
   Evidence: PMID 12651823, 18192268

330. Succ->C4Dcc (FAOXC4C4DCc)
   L-carnitine + succinyl-CoA <=> CoA + Succinyl Carnitine  (cytosol)
   Genes: CPT1A or CPT1B
   Evidence: PMID 15060085

331. Transport of Succinyl Carnitine into Cytosol (C4DCCACT)
   Succinyl Carnitine [peroxisome] <=> Succinyl Carnitine [cytosol]
   Genes: SLC25A20

332. Fatty Acid Omega Oxidation (W-Ohc16->C16Dc) (FAOXOHC16C16DCc)
   16-hydroxyhexadecanoic acid + H2O + 2 NAD+ => 2 H+ + 2 NADH + Hexadecanediocacid  (cytosol)
   Genes: ALDH3A2 and ADH5
   Evidence: PMID 15060085

333. Transport of Hexadecanedioc Acid by Diffusion (HEXDIACtr)
   Hexadecanediocacid [cytosol] <=> Hexadecanediocacid [endoplasmic reticulum]
   Evidence: PMID 10331655, 11478366

334. Fatty Acid Activation (C16Dc), Endoplasmatic Reticulum (FAOXC16DCr)
   ATP + CoA + Hexadecanediocacid => AMP + PPi + Hexadecanedioyl Coenzyme A  (endoplasmic reticulum)
   Genes: ACSL5
   Evidence: PMID 15060085

335. Transport of Hexadecanedioyl Coa (HEXDICOAACBP)
   Hexadecanedioyl Coenzyme A [endoplasmic reticulum] <=> Hexadecanedioyl Coenzyme A [cytosol]
   Genes: DBI
   Evidence: PMID 20511713, 11859412, 16908521, 8001684

336. Production of Hexadecanedioylcarnitine (C16DCc)
   L-carnitine + Hexadecanedioyl Coenzyme A <=> CoA + Hexadecanedioic Acid Mono-L-Carnitine Ester  (cytosol)
   Genes: CPT1A or CPT1B
   Evidence: PMID 20173117

337. Transport of Hexadecanedioyl Coa (HEXDICOAACBPx)
   Hexadecanedioyl Coenzyme A [endoplasmic reticulum] => Hexadecanedioyl Coenzyme A [peroxisome]
   Genes: DBI
   Evidence: PMID 20511713, 11859412, 16908521, 8001684

338. Fatty Acid Beta Oxidation (C16Dc->C14Dc), Peroxisomal (FAOXC16DCC14DCx)
   CoA + H2O + NAD+ + O2 + Hexadecanedioyl Coenzyme A => acetyl-CoA + H+ + H2O2 + NADH + Tetradecanedioyl Coenzyme A  (peroxisome)
   Genes: ACAA1 and EHHADH and HSD17B4 and ACOX1
   Evidence: PMID 15060085, 9827430

339. Fatty Acid Beta Oxidation (C14Dc->C12Dc), Peroxisomal (FAOXC14DCC12DCx)
   CoA + H2O + NAD+ + O2 + Tetradecanedioyl Coenzyme A => acetyl-CoA + H+ + H2O2 + NADH + Dodecanedioyl Coenzyme A  (peroxisome)
   Genes: ACAA1 and EHHADH and HSD17B4 and ACOX1
   Evidence: PMID 15060085, 9827430, 12651823

340. Thioesterification of Dodecanedioyl Coenzyme A for Release into Cytosol (C12DCACOT)
   H2O + Dodecanedioyl Coenzyme A => CoA + H+ + Dodecanedioic Acid  (peroxisome)
   Genes: ACOT8
   Evidence: PMID 15007068, 18538142

341. Fatty Acid Beta Oxidation (C12Dc->C10Dc), Peroxisomal (FAOXC12DCC10DCx)
   CoA + H2O + NAD+ + O2 + Dodecanedioyl Coenzyme A => acetyl-CoA + H+ + H2O2 + NADH + Sebacoyl Coenzyme A  (peroxisome)
   Genes: ACAA1 and EHHADH and HSD17B4 and ACOX1
   Evidence: PMID 15060085, 9827430

342. Fatty Acid Beta Oxidation (C10Dc->C8Dc) (FAOXC10DCC8DCx)
   CoA + H2O + NAD+ + O2 + Sebacoyl Coenzyme A => acetyl-CoA + H+ + H2O2 + NADH + Suberyl Coenzyme A  (peroxisome)
   Genes: ACAA1 and EHHADH and HSD17B4 and ACOX1
   Evidence: PMID 15060085, 9827430

343. Fatty Acid Beta Oxidation (C8Dc->C6Dc), Peroxisomal (FAOXC8DCC6DCx)
   CoA + H2O + NAD+ + O2 + Suberyl Coenzyme A => acetyl-CoA + H+ + H2O2 + NADH + Adipoyl Coenzyme A  (peroxisome)
   Genes: ACAA1 and EHHADH and HSD17B4 and ACOX1
   Evidence: PMID 15060085, 9827430

344. Production of Adipoyl Carnitine (ADPCOACROT)
   L-carnitine + Adipoyl Coenzyme A <=> CoA + Adipoyl Carnitine  (peroxisome)
   Genes: CROT
   Evidence: PMID 15060085, 20560540

345. Thioesterification of Adipoyl Coenzyme A for Release into Cytosol (ADPCOAPTE)
   H2O + Adipoyl Coenzyme A => CoA + H+ + Adipic Acid  (peroxisome)
   Genes: ACOT8
   Evidence: PMID 15007068, 18538142

346. Fatty Acid Beta Oxidation (C6Dc->C4Dc), Peroxisomal (FAOXC6DCC4DCx)
   CoA + H2O + NAD+ + O2 + Adipoyl Coenzyme A => acetyl-CoA + H+ + H2O2 + NADH + succinyl-CoA  (peroxisome)
   Genes: ACAA1 and EHHADH and HSD17B4 and ACOX1
   Evidence: PMID 15060085, 9827430

347. Production of Succinyl Carnitine (SUCCCROT)
   L-carnitine + succinyl-CoA <=> CoA + Succinyl Carnitine  (peroxisome)
   Genes: CROT
   Evidence: PMID 15060085, 20560540

348. Thioesterification of Succinyl Coenzyme A for Release into Cytosol (SUCCOAPET), EC 3.1.2.3
   H2O + succinyl-CoA => CoA + H+ + succinate  (peroxisome)
   Genes: ACOT8
   Evidence: PMID 15007068, 18538142

349. Formation of 3-Hydroxy-Adipoyl Coa (3HADICOAx), EC 1.3.3.6, 4.2.1.17
   H2O + O2 + Adipoyl Coenzyme A => H2O2 + 3-Hydroxy-Adipoyl Coenzyme A  (peroxisome)
   Genes: (EHHADH and ACOX1) or (ECH1 and ACOX1)
   Evidence: PMID 2739576

350. Thioesterification of Suberyl Coenzyme A for Release into Cytosol (SBCOAACOTx)
   H2O + Suberyl Coenzyme A => CoA + H+ + Suberic Acid  (peroxisome)
   Genes: ACOT8
   Evidence: PMID 15007068, 18538142

351. Production of Suberyl Carnitine (SUBERCROT)
   L-carnitine + Suberyl Coenzyme A <=> CoA + Suberyl Carnitine  (peroxisome)
   Genes: CROT
   Evidence: PMID 15060085, 20560540

352. Formation of 3-Hydoxy-Suberyl Coa (3OHSUBCOAx), EC 1.3.3.6, 4.2.1.17
   H2O + O2 + Suberyl Coenzyme A => H2O2 + 3-Hydoxy-Suberyl Coenzyme A  (peroxisome)
   Genes: (EHHADH and ACOX1) or (ECH1 and ACOX1)

353. Production of Sebacoyl Carnitine (SEBCOACROT)
   L-carnitine + Sebacoyl Coenzyme A <=> CoA + Sebacoyl Carnitine  (peroxisome)
   Genes: CROT
   Evidence: PMID 15060085, 20560540

354. Thioesterification of Sebacoylcoa for Release into Cytosol (SEBCOAPET)
   H2O + Sebacoyl Coenzyme A => CoA + H+ + Sebacicacid  (peroxisome)
   Genes: ACOT8
   Evidence: PMID 15007068, 18538142

355. Formation of 3-Hydroxy-Sebacoyl Coa (3OHSEBCOAx), EC 1.3.3.6, 4.2.1.17
   H2O + O2 + Sebacoyl Coenzyme A => H2O2 + 3-Hydroxy-Sebacoyl Coenzyme A  (peroxisome)
   Genes: (EHHADH and ACOX1) or (ECH1 and ACOX1)
   Evidence: PMID 8295400, 14708889, 1444166

356. Production of Dodecanedioyl Carnitine (FAOXC12DCx)
   L-carnitine + Dodecanedioyl Coenzyme A <=> CoA + Dodecanedioyl Carnitine  (peroxisome)
   Genes: CROT
   Evidence: PMID 15060085, 20560540

357. Fatty Acid Beta Oxidation Trans (C18:2->C16:2), Mitochondrial (FAOXTC182TC162m)
   (6Z,9Z)-octadecadienoyl-CoA + CoA + FAD + H2O + NAD+ => acetyl-CoA + FADH2 + H+ + NADH + Trans7,10-Hexadecadienoyl Coenzyme A  (mitochondria)
   Genes: ACADVL and HADHA and HADHB
   Evidence: PMID 20195903, 20490924

358. Fatty Acid Beta Oxidation (C16:2->C16:2Oh), Mitochondrial (FAOXC162C162OHm)
   FAD + H2O + Trans7,10-Hexadecadienoyl Coenzyme A => FADH2 + 3-Hydroxy Trans7,10-Hexadecadienoyl Coenzyme A  (mitochondria)
   Genes: ACADVL and HADHA
   Evidence: PMID 21281499

359. Transport of 3-Hydroxy Trans7, 10-Hexadecadienoylcoa from Mitochondria into Cytosol (C162ACBP)
   3-Hydroxy Trans7,10-Hexadecadienoyl Coenzyme A [mitochondria] <=> 3-Hydroxy Trans7,10-Hexadecadienoyl Coenzyme A [cytosol]
   Genes: DBI
   Evidence: PMID 20511713, 11859412, 16908521, 8001684

360. Production of 3-Hydroxy Hexadecadienoyl Carnitine (C162OHc)
   L-carnitine + 3-Hydroxy Trans7,10-Hexadecadienoyl Coenzyme A <=> CoA + 3-Hydroxy Trans7,10-Hexadecadienoyl Carnitine  (cytosol)
   Genes: CPT1A or CPT1B
   Evidence: PMID 21281499

361. Fatty Acid Beta Oxidation Trans (C16:2->C14:2), Mitochondrial (FAOXTC162TC142m)
   CoA + FAD + H2O + NAD+ + Trans7,10-Hexadecadienoyl Coenzyme A => acetyl-CoA + FADH2 + H+ + NADH + Trans5,8Tetradecadienoyl Coenzyme A  (mitochondria)
   Genes: ACADVL and HADHA and HADHB
   Evidence: PMID 20195903, 20490924

362. Fatty Acid Beta Oxidation (C14:2->C14:2Oh), Mitochondrial (FAOXC142C142OHm)
   FAD + H2O + Trans5,8Tetradecadienoyl Coenzyme A => FADH2 + 3-Hydroxy Trans5,8Tetradecadienoyl Coenzyme A  (mitochondria)
   Genes: ACADVL and HADHA
   Evidence: PMID 21281499

363. Transport of 3-Hydroxytetradeca Dienoyl Coenzyme A from Mitochondria into Cytosol (C142ACBP)
   3-Hydroxy Trans5,8Tetradecadienoyl Coenzyme A [mitochondria] <=> 3-Hydroxy Trans5,8Tetradecadienoyl Coenzyme A [cytosol]
   Genes: DBI
   Evidence: PMID 20511713, 11859412, 16908521, 8001684

364. Production of 3-Hydroxytetradeca Dienoyl Carnitine (C142OHc)
   L-carnitine + 3-Hydroxy Trans5,8Tetradecadienoyl Coenzyme A <=> CoA + 3-Hydroxy Trans5,8Tetradecadienoyl Carnitine  (cytosol)
   Genes: CPT1A or CPT1B
   Evidence: PMID 21281499

365. Fatty Acid Beta Oxidation Trans (C14:2->C12:2), Mitochondrial (FAOXTC142TC122m)
   CoA + FAD + H2O + NAD+ + Trans5,8Tetradecadienoyl Coenzyme A => acetyl-CoA + FADH2 + H+ + NADH + Trans3,6Dodecadienoyl Coenzyme A  (mitochondria)
   Genes: ACADVL and HADHA and HADHB
   Evidence: PMID 20195903, 20490924

366. Isomerization Trans (C12:2), Mitochondrial (FAOXTC122m)
   Trans3,6Dodecadienoyl Coenzyme A => Trans2,6Dodecadienoyl Coenzyme A  (mitochondria)
   Genes: ECI1

367. Fatty Acid Beta Oxidation Trans (C12:2->C10:1), Mitochondrial (FAOXTC122TC101m)
   CoA + H2O + NAD+ + Trans2,6Dodecadienoyl Coenzyme A => acetyl-CoA + H+ + NADH + Trans4Decenoyl Coenzyme A  (mitochondria)
   Genes: ECHS1 and HADH and ACAA2
   Evidence: PMID 20195903, 20490924

368. Fatty Acid Beta Oxidation Trans (C10:1->C10:2), Mitochondrial (FAOXTC101TC102m)
   FAD + Trans4Decenoyl Coenzyme A => FADH2 + Cis2Trans4Decadienoyl Coenzyme A  (mitochondria)
   Genes: ACADM
   Evidence: PMID 15337167

369. Fatty Acid Beta Oxidation Trans (C10:2->C10:1), Mitochondrial (FAOXTC102C101m)
   H+ + NADPH + Cis2Trans4Decadienoyl Coenzyme A => NADP+ + trans-3-decenoyl-CoA  (mitochondria)
   Genes: DECR1
   Evidence: PMID 7818482

370. Hydrolysis of Trans7, 10-Hexadecadienoylcoa to 7Z, 10Z-Hexadecadienoic Acid (THEXDDm), EC 3.1.2.2
   H2O + Trans7,10-Hexadecadienoyl Coenzyme A => CoA + H+ + 7Z,10Z-Hexadecadienoic Acid  (mitochondria)
   Genes: ACOT7 or ACOT8 or ACOT13 or ACOT2
   Evidence: PMID 11755680

371. Transport of Glutaryl Coenzyme A from Mitochondria into Cytosol (GLUTCOAACBP)
   glutaryl-CoA [mitochondria] <=> glutaryl-CoA [cytosol]
   Genes: DBI
   Evidence: PMID 20511713, 11859412, 16908521, 8001684

372. Production of Glutaryl Carnitine (FAOXC5C5DCc)
   H+ + L-carnitine + glutaryl-CoA <=> CoA + Glutaryl Carnitine  (cytosol)
   Genes: CPT1A or CPT1B
   Evidence: PMID 16602100

373. Transport of 3-Hydroxyisovalerylcoa from Mitochondria into the Cytosol (HIVCACBP)
   3-Hydroxyisovaleryl Coenzyme A [mitochondria] <=> 3-Hydroxyisovaleryl Coenzyme A [cytosol]
   Genes: DBI
   Evidence: PMID 20511713, 11859412, 16908521, 8001684

374. (3-Hydroxyisovalerylcoa->3-Hydroxyisovalerylcarnitine) (FAOXC5OHc)
   L-carnitine + 3-Hydroxyisovaleryl Coenzyme A <=> CoA + 3-Hydroxy-Isovaleryl Carnitine  (cytosol)
   Genes: CPT1A or CPT1B

375. Transport of Isovaleryl Coenzyme A from Mitochondria into Cytosol (IVCOAACBP)
   isovaleryl-CoA [mitochondria] => isovaleryl-CoA [cytosol]
   Genes: DBI
   Evidence: PMID 20511713, 11859412, 16908521, 8001684

376. Production of Isovalerylcarnitine (C50CPT1)
   L-carnitine + isovaleryl-CoA <=> CoA + Isovaleryl Carnitine  (cytosol)
   Genes: CPT1A or CPT1B
   Evidence: PMID 20807522, 20591710

377. Uptake of Vaccenic Acid (OCT11EFATP)
   ATP [cytosol] + cis-vaccenic acid [extracellular] + CoA [cytosol] => AMP [cytosol] + PPi [cytosol] + 11-Octadecenoyl Coenzyme A [cytosol]
   Genes: SLC27A5 or SLC27A1 or SLC27A2 or SLC27A4
   Evidence: PMID 16868315, 17901542, 17495600

378. Transport of 11-Octadecenoyl Carnitine into the Mitochondrial Matrix (OCD11COACPT1)
   L-carnitine + 11-Octadecenoyl Coenzyme A <=> CoA + 11-Octadecenoyl Carnitine  (cytosol)
   Genes: CPT1A or CPT1B

379. Transport of 11-Octadecenoyl Carnitine into the Mitochondrial Matrix (OCD11CRNCACT)
   11-Octadecenoyl Carnitine [cytosol] <=> 11-Octadecenoyl Carnitine [mitochondria]
   Genes: SLC25A20

380. Hydrolysis of Fatty Acyl Coenzyme A (14:1) (TTDCEAc)
   H2O + Tetradecenoyl Coenzyme A (N-C14:1) => (9E)-tetradecenoic acid + CoA + H+  (cytosol)
   Genes: ACOT1

381. Dehydrogenation of Heptadecanoyl Coa (HPDECECOAm), EC 1.3.8.8
   FAD + heptadecanoyl-CoA => FADH2 + Trans-Delta-2-Heptadecanoyl Coenzyme A  (mitochondria)
   Genes: ACADL

382. Hydrolysis of Heptadecenoyl Coa (HPDECEm), EC 3.1.2.2
   H2O + Trans-Delta-2-Heptadecanoyl Coenzyme A => CoA + H+ + Trans-Delta-2-Heptadecanoic Acid  (mitochondria)
   Genes: ACOT7 or ACOT8 or ACOT13 or ACOT2
   Evidence: PMID 11755680

383. Hydrolysis of Trans, Cis, Cis-2, 11, 14-Eicosatrienoyl Coenzyme A to Trans, Cis, Cis-2, 11, 14-Eicosatrienoic Acid (EIC21114TRc), EC 3.1.2.2
   H2O + trans,cis,cis-2,11,14-eicosatrienoyl-CoA => CoA + H+ + Trans,Cis,Cis-2,11,14-Eicosatrienoic Acid  (cytosol)
   Genes: ACOT7 or ACOT13 or ACOT1
   Evidence: PMID 11755680

384. Sink for Tetradecadienoyl Coenzyme A (sink_tetdec2coa[c])
   Tetradecadienoyl Coenzyme A [cytosol] => Tetradecadienoyl Coenzyme A [boundary] Closed in the default model.

385. Electron Transfer Flavoprotein (ETF)
   FADH2 + Electron Transfer Flavoprotein Oxidized => FAD + Electron Transfer Flavoprotein Reduced  (mitochondria)
   Genes: ETFB and ETFA
   Evidence: PMID 3170610, 7601336

386. Electron Transfer Flavoprotein-Ubiquinone Oxidoreductase (ETFQO), EC 1.5.5.1
   ubiquinone + Electron Transfer Flavoprotein Reduced => ubiquinol + Electron Transfer Flavoprotein Oxidized  (mitochondria)
   Genes: ETFDH
   Evidence: PMID 10444348, 12049629

387. Peroxisomal Acyl Coenzyme A Thioesterase (PTE4x)
   H2O + phytanoyl-CoA => CoA + H+ + Phytanate  (peroxisome)
   Genes: ACOT2
   Evidence: PMID 10944470

388. Fatty Acid Activation (C16Br), Peroxisomal (FAOXC16BRx)
   ATP + CoA + Phytanate => AMP + phytanoyl-CoA + PPi  (peroxisome)
   Genes: SLC27A2
   Evidence: PMID 11591435